Glycerophospholipid metabolism - Streptococcus thermophilus JIM 8232
KEGG pathway stu00564
Organism: Streptococcus thermophilus JIM 8232 (Prokaryotes > Bacteria > Bacilli > Streptococcus)
The steps and any description are KEGG's general ones. This genome's genes are matched to them by orthology.
Only part of this genome's gene assignments is listed here.
Class: Metabolism > Lipid metabolism

Reactions:
* Phosphatidate => CDP-diacylglycerol. CTP + Phosphatidate <=> Diphosphate + CDP-diacylglycerol (R01799, EC 2.7.7.41). Catalysed by phosphatidate cytidylyltransferase: cdsA (STH8232_0291).
* 1,2-Diacyl-sn-glycerol => Phosphatidate. ATP + 1,2-Diacyl-sn-glycerol <=> ADP + Phosphatidate (R02240, EC 2.7.1.107). Catalysed by diacylglycerol kinase (ATP): STH8232_1781.
* sn-Glycerol 3-phosphate <=> Glycerone phosphate. sn-Glycerol 3-phosphate + NAD+ <=> Glycerone phosphate + NADH + H+ (R00842, EC 1.1.1.94). Catalysed by glycerol-3-phosphate dehydrogenase (NAD(P)+): gpsA (STH8232_2115).
* 1-Acyl-sn-glycerol 3-phosphate => Phosphatidate. Phosphatidate + CoA <=> 1-Acyl-sn-glycerol 3-phosphate + Acyl-CoA (R02241, EC 2.3.1.51). Catalysed by 1-acyl-sn-glycerol-3-phosphate acyltransferase: STH8232_1801.
* sn-Glycerol 3-phosphate <=> Glycerone phosphate. sn-Glycerol 3-phosphate + NADP+ <=> Glycerone phosphate + NADPH + H+ (R00844, EC 1.1.1.94). Catalysed by glycerol-3-phosphate dehydrogenase (NAD(P)+): gpsA.
* sn-Glycerol 3-phosphate => 1-Acyl-sn-glycerol 3-phosphate. Acyl phosphate + sn-Glycerol 3-phosphate <=> 1-Acyl-sn-glycerol 3-phosphate + Orthophosphate (R12241, EC 2.3.1.275). Catalysed by acyl phosphate:glycerol-3-phosphate acyltransferase: STH8232_0771.
* CDP-diacylglycerol => Phosphatidylglycerophosphate. CDP-diacylglycerol + sn-Glycerol 3-phosphate <=> CMP + Phosphatidylglycerophosphate (R01801, EC 2.7.8.5). Catalysed by CDP-diacylglycerol---glycerol-3-phosphate 3-phosphatidyltransferase: pgsA (STH8232_2320).
* Phosphatidylglycerophosphate => Phosphatidylglycerol. Phosphatidylglycerophosphate + H2O <=> Phosphatidylglycerol + Orthophosphate (R02029, EC 3.1.3.27). Catalysed by phosphatidylglycerophosphatase: rplS-1 (STH8232_1867).
* Phosphatidylglycerol => Cardiolipin. 2 Phosphatidylglycerol <=> Cardiolipin + Glycerol (R07390, EC 2.7.8.-). Catalysed by cardiolipin synthase A/B: cls (STH8232_1527).
